119856.8 (emmamglass/PATHGENN): Chlorocyclohexane and chlorobenzene degradation
Organism: Francisella tularensis subsp. tularensis
9 reactions and 3 genes.
The model file names no subsystems; reactions are grouped by the subsystem or pathway that their identifiers have in BiGG, VMH, KEGG or MetaCyc, so a group may be only a fragment of its pathway.
Identifiers like srub:C2R22_03425 are KEGG genes, often of other species, which seem to stand in for this genome's matching genes.

reaction | equation | compartment | EC | gene rule | PMID
rxn38509_c: 4-carboxymethylenebut-2-en-4-olide lactonohydrolase | trans-4-Carboxymethylenebut-2-en-4-olide + H2O <-> Maleylacetate + H+ | cytosol | 3.1.1.45 | srub:C2R22_03425 or xba:C7S18_18470 | -
rxn38059_c: 4-Carboxymethylenebut-2-en-4-olide lactonohydrolase | 4-Carboxymethylenebut-2-en-4-olide + H2O <-> H+ + Maleylacetate | cytosol | 3.1.1.45 | srub:C2R22_03425 or xba:C7S18_18470 | -
rxn04650_c: 4-carboxymethylenebut-2-en-4-olide lactonohydrolase | 2,5-Dichloro-carboxymethylenebut-2-en-4-olide + H2O -> 2,5-Dichloro-4-oxohex-2-enedioate + H+ | cytosol | 3.1.1.45 | srub:C2R22_03425 or xba:C7S18_18470 | -
rxn15998_c: 2,3,5-trichlorodienelactone lactonohydrolase | 2,3,5-Trichlorodienelactone + H2O -> 2,3,5-Trichloromaleylacetate + H+ | cytosol | 3.1.1.45 | srub:C2R22_03425 or xba:C7S18_18470 | -
rxn03800_c: Protoanemonin lactonohydrolase | Protoanemonin + H2O <-> cis-Acetylacrylate + H+ | cytosol | 3.1.1.45 | srub:C2R22_03425 or xba:C7S18_18470 | -
rxn20040_c: 1,3,4,6-Tetrachloro-1,4-cyclohexadiene chlorohydrolase | 1,3,4,6-Tetrachloro-1,4-cyclohexadiene + H2O <-> H+ + Cl- + 2,4,5-Trichloro-2,5-cyclohexadiene-1-ol | cytosol | 3.8.1.5 | dia:Dtpsy_1592 | -
rxn20041_c: LINB2-RXN | 2,4,5-Trichloro-2,5-cyclohexadiene-1-ol + H2O <-> Cl- + 2,5-Dichloro-2,5-cyclohexadiene-1,4-diol + H+ | cytosol | 3.8.1.5 | dia:Dtpsy_1592 | -
rxn07484_c: beta-hexachlorocyclohexane halidohydrolase | beta-BHC + H2O <-> beta-2,3,4,5,6-Pentachlorocyclohexanol + H+ + Cl- | cytosol | 3.8.1.5 | dia:Dtpsy_1592 | -
rxn07485_c: beta-2,3,4,5,6-Pentachlorocyclohexanol halidohydrolase | H2O + beta-2,3,4,5,6-Pentachlorocyclohexanol <-> beta-2,3,5,6-Tetrachloro-1,4-cyclohexanediol + H+ + Cl- | cytosol | 3.8.1.5 | dia:Dtpsy_1592 | -

Genes: srub:C2R22_03425, xba:C7S18_18470, dia:Dtpsy_1592